C_beijerinckii_13821 (DriesClose/Validation-PaRMMoSaHN): sucrose biosynthesis III
Organism: an organism or community that the file does not name
4 reactions and 2 genes.

- D-glucose-6-phosphate <=> D-fructose-6-phosphate in the cytosol. D-glucose-6-phosphate aldose-ketose-isomerase (EC 5.3.1.9), encoded by EGBHEG_08375 or EGBHEG_23370.
- beta-D-Glucose 6-phosphate <=> D-fructose-6-phosphate in the cytosol. beta-D-Glucose 6-phosphate ketol-isomerase (EC 5.3.1.9), encoded by EGBHEG_08375 or EGBHEG_23370.
- D-glucose-6-phosphate <=> beta-D-Glucose 6-phosphate in the cytosol. alpha-D-Glucose 6-phosphate ketol-isomerase (EC 5.3.1.9), encoded by EGBHEG_08375 or EGBHEG_23370.
- 6-O-phosphonato-alpha-D-glucopyranose <=> 6-O-phosphonato-beta-D-fructofuranose in the cytosol. alpha-D-Glucose 6-phosphate ketol-isomerase (EC 5.3.1.9), encoded by EGBHEG_08375 or EGBHEG_23370.